One subsystem of AAA041L13_SEED_model (joshamilton/Hamilton_acI_2017), a genome-scale metabolic model of an organism or community that the file does not name: 3 reactions and 2 genes.
The model file names no subsystems; reactions are grouped by the subsystem or pathway that their identifiers have in BiGG, VMH, KEGG or MetaCyc, so a group may be only a fragment of its pathway.

reaction | equation | compartment | EC | gene rule | PMID
Propinol adenylate:CoA ligase (AMP-forming) | CoA + Propionyladenylate -> Propionyl-CoA + AMP | cytosol_0 | 6.2.1.17 | AAA041L13_CDS_2573 or AAA041L13_CDS_2433 | -
Propanoate:CoA ligase (ADP-forming) | ATP + Propionate + CoA <-> Propionyl-CoA + Phosphate + ADP | cytosol_0 | 6.2.1.13 | unknown gene and (AAA041L13_CDS_2573 or AAA041L13_CDS_2433) | -
Propanoate:CoA ligase (AMP-forming) | PPi + Propionyladenylate -> H+ + ATP + Propionate | cytosol_0 | 6.2.1.17 | AAA041L13_CDS_2573 or AAA041L13_CDS_2433 | -

Genes: AAA041L13_CDS_2573, AAA041L13_CDS_2433

Subsystem: Propanoate metabolism